One subsystem of iBsu1147 (felipeg210303/GEMcompare), a genome-scale metabolic model of Bacillus subtilis subsp. subtilis str. 168: 7 reactions and 8 genes.
The model file names no subsystems; reactions are grouped by the subsystem or pathway that their identifiers have in BiGG, VMH, KEGG or MetaCyc, so a group may be only a fragment of its pathway.

reaction | equation | compartment | EC | gene rule | PMID
Carbonic anhydrase (EC 4.2.1.1) | H+ + HCO3- ⇌ CO2 + H2O | cytosol | 4.2.1.1 | ytiB [BSU30690] or yvdA [BSU34670] | -
Phosphate butyryltransferase (EC 2.3.1.19) | Butanoyl-CoA + H+ + Orthophosphate ⇌ Butanoylphosphate + CoA | cytosol | 2.3.1.19 | ptb [BSU24090] | -
D-beta-hydroxybutyrate dehydrogenase (EC 1.1.1.30) | (R)-3-Hydroxybutanoate + NAD+ ⇌ Acetoacetate + H+ + NADH | cytosol | 1.1.1.30 | yxjF [BSU38970] | -
Butyrate kinase (EC 2.7.2.7) | Butanoic acid + ATP + H+ → ADP + Butanoylphosphate | cytosol | 2.7.2.7 | buk [BSU24070] | -
3-hydroxyacyl-CoA dehydrogenase (EC 1.1.1.35)|3-hydroxybutyryl-CoA dehydrogenase (EC 1.1.1.157) | (S)-3-Hydroxybutanoyl-CoA + NADP+ ⇌ Acetoacetyl-CoA + H+ + NADPH | cytosol | 1.1.1.35, 1.1.1.157 | mmgB [BSU24160] | -
NADH-dependent butanol dehydrogenase B (EC 1.1.1.-);NADH-dependent butanol dehydrogenase A (EC 1.1.1.-)(BSU31370) | Butanal + H+ + NADH ⇌ 1-Butanol + NAD+ | cytosol | 1.1.1.- | bdhK [BSU31360] and bdhJ [BSU31370] | -
(R)-Acetoin racemase | Acetoin ⇌ (S)-acetoin | cytosol | - | - | -

Subsystem: Butanoate metabolism